One subsystem of The Consensus Genome-Scale Metabolic Model of Yeast (hongzhonglu/yeast_GEM_multi_omics_analysis), a genome-scale metabolic model of Saccharomyces cerevisiae S288C: 138 reactions and 121 genes.

reaction | equation | compartment | EC | gene rule | PMID
2-deoxy-D-arabino-heptulosonate 7-phosphate synthetase | D-erythrose 4-phosphate + H2O + phosphoenolpyruvate → 7-phospho-2-dehydro-3-deoxy-D-arabino-heptonic acid + phosphate | mitochondrion | 2.5.1.54 | ARO3 or ARO4 | -
2-methylcitrate synthase | H2O + oxaloacetate + propionyl-CoA → 2-methylcitrate + CoA + H+ | mitochondrion | 2.3.3.1 | CIT3 | -
2-oxo-4-methyl-3-carboxypentanoate decarboxylation | (2S)-2-isopropyl-3-oxosuccinate + H+ → 4-methyl-2-oxopentanoate + CO2 | mitochondrion | 2.6.1.42 | BAT1 | -
leucine transaminase | 2-oxoglutarate + L-leucine ⇌ 4-methyl-2-oxopentanoate + L-glutamate | mitochondrion | 2.6.1.42 | BAT1 | -
acteylornithine transaminase | 2-acetamido-5-oxopentanoate + L-glutamate → 2-oxoglutarate + N(2)-acetyl-L-ornithine | mitochondrion | 2.6.1.11 | ARG8 | -
isoleucine transaminase | 2-oxoglutarate + L-isoleucine ⇌ (S)-3-methyl-2-oxopentanoate + L-glutamate | mitochondrion | 2.6.1.42 | BAT1 | -
aspartate transaminase | L-glutamate + oxaloacetate → 2-oxoglutarate + L-aspartate | mitochondrion | 2.6.1.1 | AAT1 | -
L-alanine transaminase | 2-oxoglutarate + L-alanine ⇌ L-glutamate + pyruvate | mitochondrion | 2.6.1.2 | ALT1 | -
N-acteylglutamate synthase | acetyl-CoA + L-glutamate ⇌ CoA + H+ + N-acetyl-L-glutamate | mitochondrion | 2.3.1.1, 2.3.1.35 | ARG2 or ARG7 | -
acetylglutamate kinase | ATP + N-acetyl-L-glutamate → ADP + N-acetyl-L-gamma-glutamyl phosphate | mitochondrion | 1.2.1.38, 2.7.2.8 | ARG56 | -
N-acetyl-g-glutamyl-phosphate reductase | H+ + N-acetyl-L-gamma-glutamyl phosphate + NADPH → 2-acetamido-5-oxopentanoate + NADP(+) + phosphate | mitochondrion | 1.2.1.38, 2.7.2.8 | ARG56 | -
isocitrate dehydrogenase | isocitrate + NADP(+) → 2-oxoglutarate + CO2 + NADPH | mitochondrion | 1.1.1.42 | IDP1 | -
L-erythro-4-hydroxyglutamate:2-oxoglutarate aminotransferase | 2-oxoglutarate + erythro-4-hydroxy-L-glutamic acid → 4-hydroxy-2-oxoglutarate + L-glutamate | mitochondrion | 2.6.1.1 | AAT1 | -
ornithine transacetylase | L-glutamate + N(2)-acetyl-L-ornithine → N-acetyl-L-glutamate + ornithine | mitochondrion | 2.3.1.1, 2.3.1.35 | ARG7 | -
valine transaminase, mitochondiral | 2-oxoglutarate + L-valine ⇌ 3-methyl-2-oxobutanoate + L-glutamate | mitochondrion | 2.6.1.42 | BAT1 | -
2-isopropylmalate synthase | 3-methyl-2-oxobutanoate + acetyl-CoA + H2O → 2-isopropylmalate + CoA + H+ | mitochondrion | 2.3.3.13 | LEU4 | -
homocitrate synthase | 2-oxoglutarate + acetyl-CoA + H2O → CoA + H+ + homocitrate | mitochondrion | 2.3.3.14 | LYS21 or LYS20 | -
2-methylcitrate dehydratase | homocitrate ⇌ but-1-ene-1,2,4-tricarboxylic acid + H2O | mitochondrion | 4.2.1.36 | LYS4 | -
homoacontinate hydratase | but-1-ene-1,2,4-tricarboxylic acid + H2O ⇌ homoisocitrate | mitochondrion | 4.2.1.36 | ACO2 or LYS4 | -
homoisocitrate dehydrogenase | homoisocitrate + NAD → 2-oxoadipic acid + CO2 + H+ + NADH | mitochondrion | 1.1.1.87 | LYS12 | -
2-aceto-2-hydroxybutanoate synthase | 2-oxobutanoate + H+ + pyruvate → (S)-2-acetyl-2-hydroxybutanoate + CO2 | mitochondrion | 2.2.1.6 | (ILV6 and ILV2) or ILV2 | -
ketol-acid reductoisomerase (2-aceto-2-hydroxybutanoate) | (S)-2-acetyl-2-hydroxybutanoate + H+ + NADPH → (2R,3R)-2,3-dihydroxy-3-methylpentanoate + NADP(+) | mitochondrion | 1.1.1.86 | ILV5 | -
dihydroxy-acid dehydratase (2,3-dihydroxy-3-methylpentanoate) | (2R,3R)-2,3-dihydroxy-3-methylpentanoate → (S)-3-methyl-2-oxopentanoate + H2O | mitochondrion | 4.2.1.9 | ILV3 | -
acetolactate synthase | H+ + 2 pyruvate → 2-acetyllactic acid + CO2 | mitochondrion | 2.2.1.6 | (ILV6 and ILV2) or ILV2 | -
acetohydroxy acid isomeroreductase | 2-acetyllactic acid + H+ + NADPH → (R)-2,3-dihydroxy-3-methylbutanoate + NADP(+) | mitochondrion | 1.1.1.86 | ILV5 | -
dihydroxy-acid dehydratase (2,3-dihydroxy-3-methylbutanoate) | (R)-2,3-dihydroxy-3-methylbutanoate → 3-methyl-2-oxobutanoate + H2O | mitochondrion | 4.2.1.9 | ILV3 | -
3-isopropylmalate dehydratase | (2R,3S)-3-isopropylmalate ⇌ 2-isopropylmaleic acid + H2O | cytoplasm | 4.2.1.33 | LEU1 | -
2-isopropylmalate hydratase | 2-isopropylmaleic acid + H2O ⇌ 2-isopropylmalate | cytoplasm | 4.2.1.33 | LEU1 | -
3-isopropylmalate dehydrogenase | (2R,3S)-3-isopropylmalate + NAD → (2S)-2-isopropyl-3-oxosuccinate + H+ + NADH | cytoplasm | 1.1.1.85 | LEU2 | -
2-oxo-4-methyl-3-carboxypentanoate decarboxylation | (2S)-2-isopropyl-3-oxosuccinate + H+ → 4-methyl-2-oxopentanoate + CO2 | cytoplasm | 2.6.1.42 | BAT2 | -
leucine transaminase | 2-oxoglutarate + L-leucine ⇌ 4-methyl-2-oxopentanoate + L-glutamate | cytoplasm | 2.6.1.42 | BAT2 | -
2-aminoadipate transaminase | 2-oxoadipic acid + L-glutamate ⇌ 2-oxoglutarate + L-2-aminoadipate | cytoplasm | 2.6.1.39, 2.6.1.57, 2.6.1.7 | YER152C or ARO8 or BNA3 | -
aspartate transaminase | 2-oxoglutarate + L-aspartate ⇌ L-glutamate + oxaloacetate | cytoplasm | 2.6.1.1 | AAT2 | -
glutamate 5-kinase | ATP + L-glutamate → ADP + L-gamma-glutamyl phosphate | cytoplasm | 2.7.2.11 | PRO1 | -
glutamate-5-semialdehyde dehydrogenase | H+ + L-gamma-glutamyl phosphate + NADPH → L-glutamic 5-semialdehyde + NADP(+) + phosphate | cytoplasm | 1.2.1.41 | PRO2 | -
isocitrate dehydrogenase (NADP) | isocitrate + NADP(+) ⇌ 2-oxoglutarate + CO2 + NADPH | cytoplasm | 1.1.1.42 | IDP2 | -
glutamate synthase (NADH2) | 2-oxoglutarate + H+ + L-glutamine + NADH → 2 L-glutamate + NAD | cytoplasm | 1.4.1.14 | GLT1 | -
glutamine synthetase | ammonium + ATP + L-glutamate → ADP + H+ + L-glutamine + phosphate | cytoplasm | 6.3.1.2 | GLN1 | -
anthranilate synthase | chorismate + L-glutamine → anthranilate + H+ + L-glutamate + pyruvate | cytoplasm | 4.1.3.27 | TRP2 and TRP3 | -
anthranilate phosphoribosyltransferase | anthranilate + PRPP → diphosphate + N-(5-phospho-beta-D-ribosyl)anthranilate | cytoplasm | 2.4.2.18 | TRP4 | -
phosphoribosylanthranilate isomerase | N-(5-phospho-beta-D-ribosyl)anthranilate → 1-(2-carboxyphenylamino)-1-deoxy-D-ribulose 5-phosphate | cytoplasm | 5.3.1.24 | TRP1 | -
indole-3-glycerol-phosphate synthase | 1-(2-carboxyphenylamino)-1-deoxy-D-ribulose 5-phosphate + H+ → 1-C-(indol-3-yl)glycerol 3-phosphate + CO2 + H2O | cytoplasm | 4.1.1.48, 4.1.3.27 | TRP3 | -
tryptophan synthase (indoleglycerol phosphate) | 1-C-(indol-3-yl)glycerol 3-phosphate + L-serine → glyceraldehyde 3-phosphate + H2O + L-tryptophan | cytoplasm | 4.2.1.20 | TRP5 | -
fructose-bisphosphate aldolase | D-fructose 1,6-bisphosphate ⇌ dihydroxyacetone phosphate + glyceraldehyde 3-phosphate | cytoplasm | 4.1.2.13 | FBA1 | -
D-fructose 1-phosphate D-glyceraldehyde-3-phosphate-lyase | D-fructose 1-phosphate ⇌ D-glyceraldehyde + dihydroxyacetone phosphate | cytoplasm | 4.1.2.13 | FBA1 | -
sedoheptulose 1,7-bisphosphate D-glyceraldehyde-3-phosphate-lyase | sedoheptulose 1,7-bisphosphate ⇌ D-erythrose 4-phosphate + dihydroxyacetone phosphate | cytoplasm | 4.1.2.13 | FBA1 | -
3-deoxy-D-arabino-heptulosonate 7-phosphate synthetase | D-erythrose 4-phosphate + H2O + phosphoenolpyruvate → 7-phospho-2-dehydro-3-deoxy-D-arabino-heptonic acid + phosphate | cytoplasm | 2.5.1.54 | ARO4 or ARO3 | -
3-dehydroquinate synthase | 7-phospho-2-dehydro-3-deoxy-D-arabino-heptonic acid → 3-dehydroquinate + phosphate | cytoplasm | 1.1.1.25, 2.5.1.19, 2.7.1.71, 4.2.1.10, 4.2.3.4 | ARO1 | -
3-dehydroquinate dehydratase | 3-dehydroquinate → 3-dehydroshikimate + H2O | cytoplasm | 1.1.1.25, 2.5.1.19, 2.7.1.71, 4.2.1.10, 4.2.3.4 | ARO1 | -
shikimate dehydrogenase | 3-dehydroshikimate + H+ + NADPH → NADP(+) + shikimate | cytoplasm | 1.1.1.25, 2.5.1.19, 2.7.1.71, 4.2.1.10, 4.2.3.4 | ARO1 | -
shikimate kinase | ATP + shikimate → 3-phosphoshikimic acid + ADP + H+ | cytoplasm | 1.1.1.25, 2.5.1.19, 2.7.1.71, 4.2.1.10, 4.2.3.4 | ARO1 | -
3-phosphoshikimate 1-carboxyvinyltransferase | 3-phosphoshikimic acid + phosphoenolpyruvate → 5-O-(1-carboxyvinyl)-3-phosphoshikimic acid + phosphate | cytoplasm | 1.1.1.25, 2.5.1.19, 2.7.1.71, 4.2.1.10, 4.2.3.4 | ARO1 | -
chorismate synthase | 5-O-(1-carboxyvinyl)-3-phosphoshikimic acid → chorismate + phosphate | cytoplasm | 4.2.3.5 | ARO2 | -
chorismate mutase | chorismate → prephenate | cytoplasm | 5.4.99.5 | ARO7 | -
prephenate dehydratase | H+ + prephenate → CO2 + H2O + keto-phenylpyruvate | cytoplasm | 4.2.1.51 | PHA2 | -
phenylalanine transaminase | 2-oxoglutarate + L-phenylalanine ⇌ keto-phenylpyruvate + L-glutamate | cytoplasm | 2.6.1.39, 2.6.1.57 | ARO8 | -
histidinol-phosphate transaminase | 3-(imidazol-4-yl)-2-oxopropyl dihydrogen phosphate + L-glutamate → 2-oxoglutarate + L-histidinol phosphate | cytoplasm | 2.6.1.9 | HIS5 | -
isoleucine transaminase | 2-oxoglutarate + L-isoleucine ⇌ (S)-3-methyl-2-oxopentanoate + L-glutamate | cytoplasm | 2.6.1.42 | BAT2 | -
phosphoserine transaminase | 3-phospho-hydroxypyruvate + L-glutamate → 2-oxoglutarate + 3-phospho-serine | cytoplasm | 2.6.1.52 | SER1 | -
L-erythro-4-hydroxyglutamate:2-oxoglutarate aminotransferase | 2-oxoglutarate + erythro-4-hydroxy-L-glutamic acid → 4-hydroxy-2-oxoglutarate + L-glutamate | cytoplasm | 2.6.1.1 | AAT2 | -
saccharopine dehydrogenase (NADP, L-glutamate forming) | H+ + L-allysine + L-glutamate + NADPH → H2O + L-saccharopine + NADP(+) | cytoplasm | 1.5.1.10 | LYS9 | -
saccharopine dehydrogenase (NAD, L-lysine forming) | H2O + L-saccharopine + NAD → 2-oxoglutarate + H+ + L-lysine + NADH | cytoplasm | 1.5.1.7 | LYS1 | -
tryptophan transaminase | 2-oxoglutarate + L-tryptophan → indole-3-pyruvate + L-glutamate | cytoplasm | 2.6.1.39, 2.6.1.57 | ARO8 | -
tyrosine transaminase | 3-(4-hydroxyphenyl)pyruvate + L-glutamate ⇌ 2-oxoglutarate + L-tyrosine | cytoplasm | 2.6.1.39, 2.6.1.57 | ARO8 | -
valine transaminase | 2-oxoglutarate + L-valine ⇌ 3-methyl-2-oxobutanoate + L-glutamate | cytoplasm | 2.6.1.42 | BAT2 | -
2-isopropylmalate synthase | 3-methyl-2-oxobutanoate + acetyl-CoA + H2O → 2-isopropylmalate + CoA + H+ | cytoplasm | 2.3.3.13 | LEU4 or LEU9 | -
phosphoserine phosphatase (L-serine) | 3-phospho-serine + H2O → L-serine + phosphate | cytoplasm | 3.1.3.3 | SER2 | -
cystathionine beta-synthase | L-homocysteine + L-serine → H2O + L-cystathionine | cytoplasm | 4.2.1.22 | CYS4 | -
cystathionine b-lyase | H2O + L-cystathionine → ammonium + L-homocysteine + pyruvate | cytoplasm | 4.4.1.8 | IRC7 or STR3 | -
5-methyltetrahydropteroyltriglutamate-homocysteine S-methyltransferase | 5-methyltetrahydropteroyltri-L-glutamic acid + L-homocysteine → L-methionine + tetrahydropteroyltri-L-glutamic acid | cytoplasm | 2.1.1.14 | MET6 | -
methionine adenosyltransferase | ATP + H2O + L-methionine → diphosphate + phosphate + S-adenosyl-L-methionine | cytoplasm | 2.5.1.6 | SAM2 or SAM1 | -
methionine synthase | 5-methyltetrahydrofolate + L-homocysteine → H+ + L-methionine + THF | cytoplasm | 2.1.1.14 | MET6 | -
glycine hydroxymethyltransferase | L-serine + THF ⇌ 5,10-methylenetetrahydrofolate + H2O + L-glycine | cytoplasm | 2.1.2.1 | SHM2 | -
pyruvate carboxylase | ATP + bicarbonate + pyruvate → ADP + H+ + oxaloacetate + phosphate | cytoplasm | 6.4.1.1 | PYC2 or PYC1 | -
cystathionine g-lyase | H2O + L-cystathionine → 2-oxobutanoate + ammonium + L-cysteine | cytoplasm | 4.4.1.1 | CYS3 | -
cystathionine gamma-synthase | L-cysteine + O-acetyl-L-homoserine → acetate + H+ + L-cystathionine | cytoplasm | 2.5.1.48 | STR2 | -
O-succinylhomoserine lyase (L-cysteine) | L-cysteine + O-succinyl-L-homoserine ⇌ H+ + L-cystathionine + succinate | cytoplasm | 4.4.1.1 | HSU1 or YML082W or CYS3 | -
L-serine deaminase | L-serine → ammonium + pyruvate | cytoplasm | 4.3.1.17, 4.3.1.19 | CHA1 | -
histidinol-phosphatase | H2O + L-histidinol phosphate → L-histidinol + phosphate | cytoplasm | 3.1.3.15 | HIS2 | -
histidinol dehydrogenase | H2O + L-histidinol + 2 NAD → 3 H+ + L-histidine + 2 NADH | cytoplasm | 1.1.1.23, 3.5.4.19, 3.6.1.31 | HIS4 | -
transaldolase | glyceraldehyde 3-phosphate + sedoheptulose 7-phosphate ⇌ D-erythrose 4-phosphate + D-fructose 6-phosphate | cytoplasm | 2.2.1.2 | NQM1 or TAL1 | -
transketolase 2 | D-erythrose 4-phosphate + D-xylulose 5-phosphate ⇌ D-fructose 6-phosphate + glyceraldehyde 3-phosphate | cytoplasm | 2.2.1.1 | TKL2 or TKL1 | -
phosphofructokinase | ATP + D-fructose 6-phosphate → ADP + D-fructose 1,6-bisphosphate + H+ | cytoplasm | 2.7.1.11 | PFK2 or (PFK1 and PFK2) | -
glyceraldehyde-3-phosphate dehydrogenase | glyceraldehyde 3-phosphate + NAD + phosphate ⇌ 1,3-bisphospho-D-glycerate + H+ + NADH | cytoplasm | 1.2.1.12 | TDH3 or TDH1 or TDH2 | -
diphosphoglyceromutase | 1,3-bisphospho-D-glycerate ⇌ 2,3-bisphospho-D-glyceric acid + H+ | cytoplasm | 5.4.2.11 | GPM1 | -
phosphoglycerate kinase | 1,3-bisphospho-D-glycerate + ADP ⇌ 3-phosphonato-D-glycerate(3-) + ATP | cytoplasm | 2.7.2.3 | PGK1 | -
phosphoglycerate dehydrogenase | 3-phosphonato-D-glycerate(3-) + NAD → 3-phospho-hydroxypyruvate + H+ + NADH | cytoplasm | 1.1.1.399, 1.1.1.95 | SER3 or SER33 | -
phosphoglycerate mutase | 3-phosphonato-D-glycerate(3-) ⇌ 2-phospho-D-glyceric acid | cytoplasm | 5.4.2.11 | YOR283W or GPM1 | -
enolase | 2-phospho-D-glyceric acid ⇌ H2O + phosphoenolpyruvate | cytoplasm | 4.2.1.11 | ERR2 or ENO1 or ENO2 or ERR3 or ERR1 | -
pyruvate kinase | ADP + H+ + phosphoenolpyruvate → ATP + pyruvate | cytoplasm | 2.7.1.40 | CDC19 or PYK2 | -
transketolase 1 | D-xylulose 5-phosphate + ribose-5-phosphate ⇌ glyceraldehyde 3-phosphate + sedoheptulose 7-phosphate | cytoplasm | 2.2.1.1 | TKL2 or TKL1 | -
triose-phosphate isomerase | dihydroxyacetone phosphate ⇌ glyceraldehyde 3-phosphate | cytoplasm | 5.3.1.1 | TPI1 | -
phosphofructokinase (s7p) | ATP + sedoheptulose 7-phosphate → ADP + H+ + sedoheptulose 1,7-bisphosphate | cytoplasm | 2.7.1.11 | PFK2 or (PFK1 and PFK2) | -
sedoheptulose bisphosphatase | sedoheptulose 1,7-bisphosphate → phosphate + sedoheptulose 7-phosphate | cytoplasm | 3.1.3.37 | SHB17 | -
Imidazole-glycerol-3-phosphate synthase | 5-[(5-phospho-1-deoxy-D-ribulos-1-ylamino)methylideneamino]-1-(5-phospho-D-ribosyl)imidazole-4-carboxamide + L-glutamine → AICAR + D-erythro-1-(imidazol-4-yl)glycerol 3-phosphate + H+ + L-glutamate | cytoplasm | 2.4.2.-, 4.1.3.- | HIS7 | -
imidazoleglycerol-phosphate dehydratase | D-erythro-1-(imidazol-4-yl)glycerol 3-phosphate → 3-(imidazol-4-yl)-2-oxopropyl dihydrogen phosphate + H2O | cytoplasm | 4.2.1.19 | HIS3 | -
L-aminoadipate-semialdehyde dehydrogenase (NADPH) | ATP + H+ + L-2-aminoadipate + NADPH → AMP + diphosphate + L-allysine + NADP(+) | cytoplasm | 1.2.1.31, 1.2.1.95, 2.7.8.7 | LYS2 and LYS5 | -
4-hydroxy-L-threonine synthase | 4-(phosphonooxy)-L-threonine + H2O → 4-hydroxy-L-threonine + phosphate | cytoplasm | 4.2.3.1 | THR4 | -
aspartate kinase | ATP + L-aspartate → 4-phospho-L-aspartate + ADP | cytoplasm | 2.7.2.4 | HOM3 | -
aspartate-semialdehyde dehydrogenase | 4-phospho-L-aspartate + H+ + NADPH → L-aspartate 4-semialdehyde + NADP(+) + phosphate | cytoplasm | 1.2.1.11 | HOM2 | -
homoserine dehydrogenase (NADH) | H+ + L-aspartate 4-semialdehyde + NADH → L-homoserine + NAD | cytoplasm | 1.1.1.3 | HOM6 | -
homoserine kinase | ATP + L-homoserine → ADP + H+ + O-phospho-L-homoserine | cytoplasm | 2.7.1.39 | THR1 | -
threonine synthase | H2O + O-phospho-L-homoserine → L-threonine + phosphate | cytoplasm | 4.2.3.1 | THR4 | -
L-threonine deaminase | L-threonine → 2-oxobutanoate + ammonium | cytoplasm | 4.3.1.17, 4.3.1.19 | CHA1 | -
threonine aldolase | L-threonine → acetaldehyde + L-glycine | cytoplasm | 4.1.2.48 | GLY1 | -
homoserine dehydrogenase (NADP) | H+ + L-aspartate 4-semialdehyde + NADPH → L-homoserine + NADP(+) | cytoplasm | 1.1.1.3 | HOM6 | -
citrate synthase | acetyl-CoA + H2O + oxaloacetate → citrate + CoA + H+ | mitochondrion | 2.3.3.1 | CIT1 or CIT3 | -
citrate to cis-aconitate(3-) | citrate ⇌ cis-aconitate + H2O | mitochondrion | 4.2.1.3 | ACO1 | -
cis-aconitate(3-) to isocitrate | cis-aconitate + H2O ⇌ isocitrate | mitochondrion | 4.2.1.3 | ACO1 | -
isocitrate dehydrogenase (NAD+) | isocitrate + NAD → 2-oxoglutarate + CO2 + NADH | mitochondrion | 1.1.1.41 | IDH1 and IDH2 | -
citrate to cis-aconitate(3-), cytoplasmic | citrate ⇌ cis-aconitate + H2O | cytoplasm | 4.2.1.3 | ACO1 | -
cis-aconitate(3-) to isocitrate | cis-aconitate + H2O ⇌ isocitrate | cytoplasm | 4.2.1.3 | ACO1 | -
cysteine synthase | hydrogen sulfide + O-acetyl-L-serine → acetate + H+ + L-cysteine | cytoplasm | 2.5.1.47, 2.5.1.49 | MET17 | -
glycine hydroxymethyltransferase | L-serine + THF ⇌ 5,10-methylenetetrahydrofolate + H2O + L-glycine | mitochondrion | 2.1.2.1 | SHM1 | -
homocitrate synthase | 2-oxoglutarate + acetyl-CoA + H2O → CoA + H+ + homocitrate | nucleus | 2.3.3.14 | LYS21 or LYS20 | -
isocitrate dehydrogenase (NADP+), peroxisomal | isocitrate + NADP(+) → 2-oxoglutarate + CO2 + NADPH | peroxisome | 1.1.1.42 | IDP3 | -
aspartate transaminase | 2-oxoglutarate + L-aspartate ⇌ L-glutamate + oxaloacetate | peroxisome | 2.6.1.1 | AAT2 | -
tyrosine transaminase | 3-(4-hydroxyphenyl)pyruvate + L-glutamate → 2-oxoglutarate + L-tyrosine | peroxisome | 2.6.1.1 | AAT2 | -
L-erythro-4-hydroxyglutamate:2-oxoglutarate aminotransferase | 2-oxoglutarate + erythro-4-hydroxy-L-glutamic acid → 4-hydroxy-2-oxoglutarate + L-glutamate | peroxisome | 2.6.1.1 | AAT2 | -
citrate synthase, peroxisomal | acetyl-CoA + H2O + oxaloacetate → citrate + CoA + H+ | peroxisome | 2.3.3.16 | CIT2 | -
L-allo-threonine aldolase | L-allothreonine → acetaldehyde + L-glycine | cytoplasm | 4.1.2.48 | GLY1 | -
L-hydroxyproline reductase (NADP) | 1-pyrroline-3-hydroxy-5-carboxylic acid + 2 H+ + NADPH → L-proline + NADP(+) | cytoplasm | 1.5.1.2 | PRO3 | -
L-threonine deaminase | L-threonine → 2-oxobutanoate + ammonium | mitochondrion | 4.3.1.19 | ILV1 | -
O-acetylhomoserine (thiol)-lyase | methanethiol + O-acetyl-L-homoserine → acetate + H+ + L-methionine | cytoplasm | 2.5.1.47, 2.5.1.49 | MET17 | -
O-acetylhomoserine (thiol)-lyase | hydrogen sulfide + O-acetyl-L-homoserine → acetate + H+ + L-homocysteine | cytoplasm | 2.5.1.47, 2.5.1.49 | MET17 | -
pyrroline-5-carboxylate reductase | 1-pyrroline-5-carboxylate + 2 H+ + NADPH → L-proline + NADP(+) | cytoplasm | 1.5.1.2 | PRO3 | -
ribose-5-phosphate isomerase | D-ribulose 5-phosphate ⇌ ribose-5-phosphate | cytoplasm | 5.3.1.6 | RKI1 | -
phosphoribosylpyrophosphate synthetase | ATP + ribose-5-phosphate → AMP + H+ + PRPP | cytoplasm | 2.7.6.1 | (PRS1 and PRS2) or (PRS1 and PRS3) or (PRS1 and PRS4) or (PRS2 and PRS5) or (PRS4 and PRS5) | -
ATP phosphoribosyltransferase | ATP + PRPP → 5-phosphoribosyl-ATP + diphosphate | cytoplasm | 2.4.2.17 | HIS1 | -
phosphoribosyl-ATP pyrophosphatase | 5-phosphoribosyl-ATP + H2O → 1-(5-phosphoribosyl)-5'-AMP + diphosphate + H+ | cytoplasm | 1.1.1.23, 3.5.4.19, 3.6.1.31 | HIS4 | -
phosphoribosyl-AMP cyclohydrolase | 1-(5-phosphoribosyl)-5'-AMP + H2O → 1-(5-phospho-D-ribosyl)-5-[(5-phospho-D-ribosylamino)methylideneamino]imidazole-4-carboxamide | cytoplasm | 1.1.1.23, 3.5.4.19, 3.6.1.31 | HIS4 | -
1-(5-phosphoribosyl)-5-[(5-phosphoribosylamino)methylideneamino)imidazole-4-carboxamide isomerase | 1-(5-phospho-D-ribosyl)-5-[(5-phospho-D-ribosylamino)methylideneamino]imidazole-4-carboxamide → 5-[(5-phospho-1-deoxy-D-ribulos-1-ylamino)methylideneamino]-1-(5-phospho-D-ribosyl)imidazole-4-carboxamide | cytoplasm | 5.3.1.16 | HIS6 | -
ribulose 5-phosphate 3-epimerase | D-ribulose 5-phosphate ⇌ D-xylulose 5-phosphate | cytoplasm | 5.1.3.1 | RPE1 | -
raffinose invertase | raffinose → D-fructose + melibiose | extracellular | 5.3.1.16 | HIS6 | -
arginase | H2O + L-arginine → ornithine + urea | cytoplasm | 3.5.3.1 | CAR1 | -
ornithine carbamoyltransferase | carbamoyl phosphate + ornithine → H+ + L-citrulline + phosphate | cytoplasm | 2.1.3.3 | ARG3 | -
argininosuccinate synthase | ATP + L-aspartate + L-citrulline ⇌ (N(omega)-L-arginino)succinic acid + AMP + diphosphate + H+ | cytoplasm | 6.3.4.5 | ARG1 | -
argininosuccinate lyase | (N(omega)-L-arginino)succinic acid ⇌ fumarate + L-arginine | cytoplasm | 4.3.2.1 | ARG4 | -

Genes: HIS6, ILV6, ILV2, YER152C, ARO8, BNA3, ARO3, ARO4, LEU1, LEU4, LEU9, LYS4, CIT3, BAT2, BAT1, ARO1, LEU2, THR4, MET6, ILV5, ARG56, ARG8, TRP4, TRP2, TRP3, CAR1, ARG4, ARG1, HOM3, AAT2, AAT1, HOM2, HIS1, ARO7, ARO2, ACO1, CIT1, CIT2, IRC7, STR3, CYS4, CYS3, STR2, MET17, FBA1, ILV3, GPM1, ERR2, ENO1, ENO2, ERR3, ERR1, PRO1, GLT1, PRO2, GLN1, TDH3, TDH1, TDH2, SHM2, SHM1, HIS4, HIS2, HIS5, ACO2, LYS21, LYS20, LYS12, HOM6, THR1, HIS7, HIS3, IDH1, IDH2, IDP2, IDP3, ALT1, GLY1, LYS2, LYS5, PRO3, CHA1, ILV1, SAM2, SAM1, ARG2, ARG7, HSU1, YML082W, ARG3, PFK2, PFK1, SER3, SER33, PGK1, YOR283W, TRP1, PRS1, PRS2, PRS3, PRS4, PRS5, SER2, SER1, PHA2, PYC2, PYC1, CDC19, PYK2, RKI1, RPE1, LYS1, LYS9, NQM1, TAL1, TKL2, TKL1, TPI1, TRP5, SHB17, IDP1

Subsystem: Biosynthesis of amino acids